SRR9220408.asm1 (Gibbons-Lab/2021_microbiome_course_data): Fatty acid synthesis
Organism: an organism or community that the file does not name
4 reactions and 1 gene.
The model file names no subsystems; reactions are grouped by the subsystem or pathway that their identifiers have in BiGG, VMH, KEGG or MetaCyc, so a group may be only a fragment of its pathway.

- Dodecanoyl-ACP (n-C12:0ACP) + 2 H+ + Malonyl-[acyl-carrier protein] + NADPH => Acyl carrier protein + CO2 + H2O + NADP+ + Cis-tetradec-7-enoyl-[acyl-carrier protein] (n-C14:1) in the cytosol. Fatty acid biosynthesis (n-C14:1), no gene assigned.
- Acetyl-CoA + 23 H+ + 8 Malonyl CoA + 16 NADPH => 8 CO2 + 9 CoA + 7 H2O + 16 NADP+ + Octadecanoate (n-C18:0) in the cytosol. B-ketoacyl synthetase (octadecanoate) (EC 2.3.1.41), encoded by k141_39_27.
- Acetyl-CoA + 22 H+ + 8 Malonyl CoA + 15 NADPH => 8 CO2 + 9 CoA + 7 H2O + 15 NADP+ + Octadecenoate (n-C18:1) in the cytosol. B-ketoacyl synthetase (n-C18:1), encoded by k141_39_27.
- Acetyl-CoA + 19 H+ + 7 Malonyl CoA + 13 NADPH => 7 CO2 + 8 CoA + 6 H2O + Hexadecenoate (n-C16:1) + 13 NADP+ in the cytosol. B-ketoacyl synthetase (n-C16:1), encoded by k141_39_27.